Pathway: Metabolic pathways - Niabella yanshanensis (part 4 of 7)
KEGG pathway nyn01100
Organism: Niabella yanshanensis (Prokaryotes > Bacteria > Bacteroidota > Niabella)
Genes are placed on KEGG's reference pathway by orthology. The organism may not use every step.

## Leucine degradation, leucine => acetoacetate + acetyl-CoA (module M00036, partly present)
Step 8: (S)-3-Hydroxy-3-methylglutaryl-CoA <=> Acetoacetate. (S)-3-Hydroxy-3-methylglutaryl-CoA <=> Acetyl-CoA + Acetoacetate (R01360, EC 4.1.3.4). Catalysed by hydroxymethylglutaryl-CoA lyase: U0035_06350.

## Gluconeogenesis, oxaloacetate => fructose-6P (module M00003, partly present)
Step 1: Oxaloacetate <=> Phosphoenolpyruvate. GTP + Oxaloacetate <=> GDP + Phosphoenolpyruvate + CO2 (R00431, EC 4.1.1.32). Catalysed by phosphoenolpyruvate carboxykinase (GTP): U0035_02130. Alternatively: ITP + Oxaloacetate <=> IDP + Phosphoenolpyruvate + CO2 (R00726, EC 4.1.1.32). Catalysed by phosphoenolpyruvate carboxykinase (GTP): U0035_02130.
Step 2: Phosphoenolpyruvate <=> 2-Phospho-D-glycerate. Reaction R00658 (eno), as in step 9 of module M00001.
Step 3: 2-Phospho-D-glycerate <=> 3-Phospho-D-glycerate. Reaction R01518 (gpmI), as in step 8 of module M00001.
Step 4: 3-Phospho-D-glycerate <=> 3-Phospho-D-glyceroyl phosphate. Reaction R01512 (U0035_04240), as in step 7 of module M00001.
Step 5: 3-Phospho-D-glyceroyl phosphate <=> D-Glyceraldehyde 3-phosphate. Reaction R01061 (gap), as in step 6 of module M00001.
Step 6: D-Glyceraldehyde 3-phosphate <=> Glycerone phosphate. Reaction R01015 (tpiA), as in step 5 of module M00001.
Step 7: Glycerone phosphate + D-Glyceraldehyde 3-phosphate <=> D-Fructose 1,6-bisphosphate. Reaction R01068 (fbaA), as in step 4 of module M00001.
Step 8: D-Fructose 1,6-bisphosphate <=> D-Fructose 6-phosphate. Reaction R00762. No gene is listed for this step.

## Pimeloyl-ACP biosynthesis, BioC-BioH pathway, malonyl-ACP => pimeloyl-ACP (module M00572, partly present)
Step 1: Malonyl-[acyl-carrier protein] <=> Malonyl-[acp] methyl ester. Reaction R09543. No gene is listed for this step.
Step 2: Malonyl-[acp] methyl ester <=> 3-Ketoglutaryl-[acp] methyl ester. Malonyl-[acp] methyl ester + Malonyl-[acyl-carrier protein] <=> 3-Ketoglutaryl-[acp] methyl ester + CO2 + Acyl-carrier protein (R10115, EC 2.3.1.179, 2.3.1.41). Catalysed by 3-oxoacyl-[acyl-carrier-protein] synthase I: U0035_12665, U0035_13730, U0035_13760, U0035_13885; 3-oxoacyl-[acyl-carrier-protein] synthase II: fabF.
Step 3: 3-Ketoglutaryl-[acp] methyl ester <=> 3-Hydroxyglutaryl-[acp] methyl ester. 3-Ketoglutaryl-[acp] methyl ester + NADPH + H+ <=> 3-Hydroxyglutaryl-[acp] methyl ester + NADP+ (R10116, EC 1.1.1.100). Catalysed by 3-oxoacyl-[acyl-carrier protein] reductase: fabG, U0035_17625.
Step 4: 3-Hydroxyglutaryl-[acp] methyl ester <=> Enoylglutaryl-[acp] methyl ester. 3-Hydroxyglutaryl-[acp] methyl ester <=> Enoylglutaryl-[acp] methyl ester + H2O (R10117, EC 4.2.1.59). Catalysed by 3-hydroxyacyl-[acyl-carrier-protein] dehydratase: U0035_13840.
Step 5: Enoylglutaryl-[acp] methyl ester <=> Glutaryl-[acp] methyl ester. Enoylglutaryl-[acp] methyl ester + NADPH + H+ <=> Glutaryl-[acp] methyl ester + NADP+ (R10118, EC 1.3.1.10). Catalysed by enoyl-[acyl-carrier protein] reductase I: U0035_06135.
Step 6: Glutaryl-[acp] methyl ester <=> 3-Ketopimeloyl-[acp] methyl ester. Glutaryl-[acp] methyl ester + Malonyl-[acyl-carrier protein] <=> 3-Ketopimeloyl-[acp] methyl ester + CO2 + Acyl-carrier protein (R10119, EC 2.3.1.179, 2.3.1.41). Catalysed by 3-oxoacyl-[acyl-carrier-protein] synthase I: U0035_12665, U0035_13730, U0035_13760, U0035_13885; 3-oxoacyl-[acyl-carrier-protein] synthase II: fabF.
Step 7: 3-Ketopimeloyl-[acp] methyl ester <=> 3-Hydroxypimeloyl-[acp] methyl ester. 3-Ketopimeloyl-[acp] methyl ester + NADPH + H+ <=> 3-Hydroxypimeloyl-[acp] methyl ester + NADP+ (R10120, EC 1.1.1.100). Catalysed by 3-oxoacyl-[acyl-carrier protein] reductase: fabG, U0035_17625.
Step 8: 3-Hydroxypimeloyl-[acp] methyl ester <=> Enoylpimeloyl-[acp] methyl ester. 3-Hydroxypimeloyl-[acp] methyl ester <=> Enoylpimeloyl-[acp] methyl ester + H2O (R10121, EC 4.2.1.59). Catalysed by 3-hydroxyacyl-[acyl-carrier-protein] dehydratase: U0035_13840.
Step 9: Enoylpimeloyl-[acp] methyl ester <=> Pimeloyl-[acyl-carrier protein] methyl ester. Enoylpimeloyl-[acp] methyl ester + NADPH + H+ <=> Pimeloyl-[acyl-carrier protein] methyl ester + NADP+ (R10122, EC 1.3.1.10). Catalysed by enoyl-[acyl-carrier protein] reductase I: U0035_06135.
Step 10: Pimeloyl-[acyl-carrier protein] methyl ester <=> Pimeloyl-[acyl-carrier protein]. Reaction R09725. No gene is listed for this step.

## De novo pyrimidine biosynthesis, glutamine (+ PRPP) => UMP (module M00051, partly present)
Step 1: L-Glutamine <=> Carbamoyl phosphate. 2 ATP + L-Glutamine + HCO3- + H2O <=> 2 ADP + Orthophosphate + L-Glutamate + Carbamoyl phosphate (R00575, EC 6.3.5.5). Catalysed by carbamoyl-phosphate synthase large subunit: carB (U0035_14685); carbamoyl-phosphate synthase small subunit: carA (U0035_16800).
Step 2: Carbamoyl phosphate <=> N-Carbamoyl-L-aspartate. Carbamoyl phosphate + L-Aspartate <=> Orthophosphate + N-Carbamoyl-L-aspartate (R01397, EC 2.1.3.2). Catalysed by aspartate carbamoyltransferase catalytic subunit: U0035_03015.
Step 3: N-Carbamoyl-L-aspartate <=> (S)-Dihydroorotate. (S)-Dihydroorotate + H2O <=> N-Carbamoyl-L-aspartate (R01993, EC 3.5.2.3). Catalysed by dihydroorotase: U0035_07245, U0035_07985.
Step 4: (S)-Dihydroorotate <=> Orotate. (S)-Dihydroorotate + Quinone <=> Orotate + Hydroquinone (R01868, EC 1.3.5.2). Catalysed by dihydroorotate dehydrogenase: U0035_16350.
Step 5: Orotate + 5-Phospho-alpha-D-ribose 1-diphosphate <=> Orotidine 5'-phosphate. Orotidine 5'-phosphate + Diphosphate <=> Orotate + 5-Phospho-alpha-D-ribose 1-diphosphate (R01870, EC 2.4.2.10). Catalysed by orotate phosphoribosyltransferase: pyrE (U0035_06990).
Step 6: Orotidine 5'-phosphate <=> UMP. Orotidine 5'-phosphate <=> UMP + CO2 (R00965, EC 4.1.1.23). Catalysed by orotidine-5'-phosphate decarboxylase: pyrF (U0035_08090).

## Arginine biosynthesis, glutamate => acetylcitrulline => arginine (module M00845, partly present)
Step 1: L-Glutamate <=> N-Acetyl-L-glutamate. Reaction R00259. No gene is listed for this step.
Step 2: N-Acetyl-L-glutamate <=> N-Acetyl-L-glutamate 5-phosphate. ATP + N-Acetyl-L-glutamate <=> ADP + N-Acetyl-L-glutamate 5-phosphate (R02649, EC 2.7.2.8). Catalysed by acetylglutamate kinase: argB (U0035_11680).
Step 3: N-Acetyl-L-glutamate 5-phosphate <=> N-Acetyl-L-glutamate 5-semialdehyde. N-Acetyl-L-glutamate 5-semialdehyde + Orthophosphate + NADP+ <=> N-Acetyl-L-glutamate 5-phosphate + NADPH + H+ (R03443, EC 1.2.1.38). Catalysed by N-acetyl-gamma-glutamyl-phosphate reductase: argC (U0035_19095).
Step 4: N-Acetyl-L-glutamate 5-semialdehyde <=> N-Acetylornithine. N-Acetylornithine + 2-Oxoglutarate <=> N-Acetyl-L-glutamate 5-semialdehyde + L-Glutamate (R02283, EC 2.6.1.11). Catalysed by acetylornithine/N-succinyldiaminopimelate aminotransferase: U0035_11665.
Step 5: N-Acetylornithine + Carbamoyl phosphate <=> N-Acetyl-L-citrulline. Reaction R07245. No gene is listed for this step.
Step 6: N-Acetyl-L-citrulline <=> L-Citrulline. N-Acetyl-L-citrulline + H2O <=> Acetate + L-Citrulline (R09107, EC 3.5.1.16). Catalysed by acetylornithine deacetylase: U0035_11685.
Step 7: L-Citrulline + L-Aspartate <=> N-(L-Arginino)succinate. ATP + L-Citrulline + L-Aspartate <=> AMP + Diphosphate + N-(L-Arginino)succinate (R01954, EC 6.3.4.5). Catalysed by argininosuccinate synthase: U0035_19090.
Step 8: N-(L-Arginino)succinate <=> L-Arginine + Fumarate. N-(L-Arginino)succinate <=> Fumarate + L-Arginine (R01086, EC 4.3.2.1). Catalysed by argininosuccinate lyase: argH (U0035_11695).

## PreQ1 biosynthesis, GTP => 7-Aminomethyl-7-deazaguanine (module M00988, partly present)
Step 1: GTP <=> Formamidopyrimidine nucleoside triphosphate. Reaction R00428 (folE), as in step 1 of module M00126.
Step 2: Formamidopyrimidine nucleoside triphosphate <=> 2,5-Diaminopyrimidine nucleoside triphosphate. Reaction R05046 (folE), as in step 2 of module M00126.
Step 3: 2,5-Diaminopyrimidine nucleoside triphosphate <=> 2,5-Diamino-6-(5'-triphosphoryl-3',4'-trihydroxy-2'-oxopentyl)-amino-4-oxopyrimidine. Reaction R05048 (folE), as in step 3 of module M00126.
Step 4: 2,5-Diamino-6-(5'-triphosphoryl-3',4'-trihydroxy-2'-oxopentyl)-amino-4-oxopyrimidine <=> 7,8-Dihydroneopterin 3'-triphosphate. Reaction R04639 (folE), as in step 4 of module M00126.
Step 5: 7,8-Dihydroneopterin 3'-triphosphate <=> 6-Carboxy-5,6,7,8-tetrahydropterin. 7,8-Dihydroneopterin 3'-triphosphate + H2O <=> 6-Carboxy-5,6,7,8-tetrahydropterin + Acetaldehyde + Triphosphate (R09959, EC 4.1.2.50). Catalysed by 6-pyruvoyltetrahydropterin/6-carboxytetrahydropterin synthase: U0035_18295, U0035_18300.
Step 6: 6-Carboxy-5,6,7,8-tetrahydropterin <=> 7-Carboxy-7-carbaguanine. 6-Carboxy-5,6,7,8-tetrahydropterin <=> 7-Carboxy-7-carbaguanine + Ammonia (R10002, EC 4.3.99.3). Catalysed by 7-carboxy-7-deazaguanine synthase: U0035_16375.
Step 7: 7-Carboxy-7-carbaguanine <=> 7-Cyano-7-carbaguanine. Reaction R09978. No gene is listed for this step.
Step 8: 7-Cyano-7-carbaguanine <=> 7-Aminomethyl-7-carbaguanine. Reaction R07605. No gene is listed for this step.

## Shikimate pathway, phosphoenolpyruvate + erythrose-4P => chorismate (module M00022, partly present)
Step 1: Phosphoenolpyruvate + D-Erythrose 4-phosphate <=> 2-Dehydro-3-deoxy-D-arabino-heptonate 7-phosphate. Reaction R01826. No gene is listed for this step.
Step 2: 2-Dehydro-3-deoxy-D-arabino-heptonate 7-phosphate <=> 3-Dehydroquinate. 2-Dehydro-3-deoxy-D-arabino-heptonate 7-phosphate <=> 3-Dehydroquinate + Orthophosphate (R03083, EC 4.2.3.4). Catalysed by 3-dehydroquinate synthase: aroB (U0035_06645).
Step 3: 3-Dehydroquinate <=> 3-Dehydroshikimate. 3-Dehydroquinate <=> 3-Dehydroshikimate + H2O (R03084, EC 4.2.1.10). Catalysed by 3-dehydroquinate dehydratase II: aroQ (U0035_06095).
Step 4: 3-Dehydroshikimate <=> Shikimate. Reaction R02413. No gene is listed for this step.
Step 5: Shikimate <=> Shikimate 3-phosphate. ATP + Shikimate <=> ADP + Shikimate 3-phosphate (R02412, EC 2.7.1.71). Catalysed by shikimate kinase: U0035_19790.
Step 6: Shikimate 3-phosphate <=> 5-O-(1-Carboxyvinyl)-3-phosphoshikimate. Phosphoenolpyruvate + Shikimate 3-phosphate <=> Orthophosphate + 5-O-(1-Carboxyvinyl)-3-phosphoshikimate (R03460, EC 2.5.1.19). Catalysed by 3-phosphoshikimate 1-carboxyvinyltransferase: aroA (U0035_06640).
Step 7: 5-O-(1-Carboxyvinyl)-3-phosphoshikimate <=> Chorismate. 5-O-(1-Carboxyvinyl)-3-phosphoshikimate <=> Chorismate + Orthophosphate (R01714, EC 4.2.3.5). Catalysed by chorismate synthase: U0035_06635.

## Ubiquinone biosynthesis, prokaryotes, chorismate (+ polyprenyl-PP) => ubiquinol (module M00117, partly present)
Step 1: Chorismate <=> 4-Hydroxybenzoate. Reaction R01302. No gene is listed for this step.
Step 2: 4-Hydroxybenzoate + all-trans-Polyprenyl diphosphate <=> 4-Hydroxy-3-polyprenylbenzoate. all-trans-Polyprenyl diphosphate + 4-Hydroxybenzoate <=> 4-Hydroxy-3-polyprenylbenzoate + Diphosphate (R05000, EC 2.5.1.39). Catalysed by 4-hydroxybenzoate polyprenyltransferase: U0035_04095.
Step 3: 4-Hydroxy-3-polyprenylbenzoate <=> 2-Polyprenylphenol. 2-Polyprenylphenol + CO2 <=> 4-Hydroxy-3-polyprenylbenzoate (R04985, EC 4.1.1.98). Catalysed by 4-hydroxy-3-polyprenylbenzoate decarboxylase: U0035_00325; flavin prenyltransferase: U0035_15825.
Step 4: 2-Polyprenylphenol <=> 2-Polyprenyl-6-hydroxyphenol. Reaction R08768. No gene is listed for this step.
Step 5: 2-Polyprenyl-6-hydroxyphenol <=> 2-Polyprenyl-6-methoxyphenol. 2-Polyprenyl-6-hydroxyphenol + S-Adenosyl-L-methionine <=> 2-Polyprenyl-6-methoxyphenol + S-Adenosyl-L-homocysteine (R08769, EC 2.1.1.222). Catalysed by 2-polyprenyl-6-hydroxyphenyl methylase / 3-demethylubiquinone-9 3-methyltransferase: ubiG (U0035_21475).
Step 6: 2-Polyprenyl-6-methoxyphenol <=> 2-Methoxy-6-all-trans-polyprenyl-1,4-benzoquinol. Reaction R12658. No gene is listed for this step.
Step 7: 2-Methoxy-6-all-trans-polyprenyl-1,4-benzoquinol <=> 5-Methoxy-2-methyl-3-(all-trans-polyprenyl)benzene-1,4-diol. S-Adenosyl-L-methionine + 2-Methoxy-6-all-trans-polyprenyl-1,4-benzoquinol <=> S-Adenosyl-L-homocysteine + 5-Methoxy-2-methyl-3-(all-trans-polyprenyl)benzene-1,4-diol (R09737, EC 2.1.1.201). Catalysed by demethylmenaquinone methyltransferase / 2-methoxy-6-polyprenyl-1,4-benzoquinol methylase: ubiE (U0035_08010).
Step 8: 5-Methoxy-2-methyl-3-(all-trans-polyprenyl)benzene-1,4-diol <=> 3-Demethylubiquinol. Reaction R12067. No gene is listed for this step.
Step 9: 3-Demethylubiquinol <=> Ubiquinol. S-Adenosyl-L-methionine + 3-Demethylubiquinol <=> S-Adenosyl-L-homocysteine + Ubiquinol (R12657, EC 2.1.1.64). Catalysed by 2-polyprenyl-6-hydroxyphenyl methylase / 3-demethylubiquinone-9 3-methyltransferase: ubiG.

## Pyrimidine deoxyribonucleotide biosynthesis, UDP => dTTP (module M00938, partly present)
Step 1: UDP <=> dUDP. Reaction R02018 (U0035_10765, U0035_10770), as in step 7 of module M00053.
Step 2: dUDP <=> dUTP. Reaction R02331 (U0035_02135), as in step 8 of module M00053.
Step 3: dUTP <=> dUMP. dUTP + H2O <=> dUMP + Diphosphate (R02100, EC 3.6.1.23). Catalysed by dUTP diphosphatase: dut (U0035_18035).
Step 4: dUMP <=> dTMP. dUMP + 5,10-Methylenetetrahydrofolate <=> Dihydrofolate + dTMP (R02101, EC 2.1.1.45). Catalysed by thymidylate synthase: U0035_06850.
Step 5: dTMP <=> dTDP. Reaction R02094. No gene is listed for this step.
Step 6: dTDP <=> dTTP. ATP + dTDP <=> ADP + dTTP (R02093, EC 2.7.4.6). Catalysed by nucleoside-diphosphate kinase: U0035_02135.

## Adenine ribonucleotide degradation, AMP => Urate (module M00958, partly present)
Step 1: AMP <=> IMP. Reaction R00181. No gene is listed for this step.
Step 2: IMP <=> Inosine. IMP + H2O <=> Inosine + Orthophosphate (R01126, EC 3.1.3.5). Catalysed by 5'/3'-nucleotidase: surE (U0035_09635).
Step 3: From the substrate of step 1: AMP <=> Adenosine. AMP + H2O <=> Adenosine + Orthophosphate (R00183, EC 3.1.3.5). Catalysed by 5'/3'-nucleotidase: surE.
Step 4: Adenosine <=> Inosine. Reaction R01560. No gene is listed for this step.
Step 5: Inosine <=> Hypoxanthine. Inosine + Orthophosphate <=> Hypoxanthine + alpha-D-Ribose 1-phosphate (R01863, EC 2.4.2.1). Catalysed by purine-nucleoside phosphorylase: U0035_19035.
Step 6: Hypoxanthine <=> Xanthine. Hypoxanthine + NAD+ + H2O <=> Xanthine + NADH + H+ (R01768, EC 1.17.1.4). Catalysed by xanthine dehydrogenase YagR molybdenum-binding subunit: U0035_13000; xanthine dehydrogenase YagS FAD-binding subunit: U0035_12995; xanthine dehydrogenase YagT iron-sulfur-binding subunit: U0035_12990.
Step 7: Xanthine <=> Urate. Xanthine + NAD+ + H2O <=> Urate + NADH + H+ (R02103, EC 1.17.1.4). Catalysed by xanthine dehydrogenase YagR molybdenum-binding subunit: U0035_13000; xanthine dehydrogenase YagS FAD-binding subunit: U0035_12995; xanthine dehydrogenase YagT iron-sulfur-binding subunit: U0035_12990.

## Glucuronate degradation, glucuronate => pyruvate + glyceraldehyde-3P (module M00061, partly present)
Step 1: D-Glucuronate <=> D-Fructuronate (R01482, EC 5.3.1.12). Catalysed by glucuronate isomerase: uxaC.
Step 2: D-Fructuronate <=> D-Mannonate. Reaction R02454. No gene is listed for this step.
Step 3: D-Mannonate <=> 2-Dehydro-3-deoxy-D-gluconate. D-Mannonate <=> 2-Dehydro-3-deoxy-D-gluconate + H2O (R05606, EC 4.2.1.8). Catalysed by mannonate dehydratase: uxuA (U0035_17655), uxuA (U0035_19610).
Step 4: 2-Dehydro-3-deoxy-D-gluconate <=> 2-Dehydro-3-deoxy-6-phospho-D-gluconate. Reaction R01541 (U0035_09330), as in step 4 of module M00631.
Step 5: 2-Dehydro-3-deoxy-6-phospho-D-gluconate <=> Pyruvate + D-Glyceraldehyde 3-phosphate. Reaction R05605 (U0035_09320), as in step 5 of module M00631.

## Pantothenate biosynthesis, valine/L-aspartate => pantothenate (module M00119, partly present)
Step 1: L-Valine <=> 3-Methyl-2-oxobutanoic acid. Reaction R01214 (U0035_18335, U0035_19875), as in step 5 of module M00019.
Step 2: 3-Methyl-2-oxobutanoic acid <=> 2-Dehydropantoate. 5,10-Methylenetetrahydrofolate + 3-Methyl-2-oxobutanoic acid + H2O <=> Tetrahydrofolate + 2-Dehydropantoate (R01226, EC 2.1.2.11). Catalysed by 3-methyl-2-oxobutanoate hydroxymethyltransferase: panB (U0035_02555).
Step 3: 2-Dehydropantoate <=> (R)-Pantoate. Reaction R02472. No gene is listed for this step.
Step 4: New starting compound: L-Aspartate <=> beta-Alanine. L-Aspartate <=> beta-Alanine + CO2 (R00489, EC 4.1.1.11). Catalysed by aspartate 1-decarboxylase: panD (U0035_00690).
Step 5: (R)-Pantoate + beta-Alanine <=> Pantothenate. ATP + (R)-Pantoate + beta-Alanine <=> AMP + Diphosphate + Pantothenate (R02473, EC 6.3.2.1). Catalysed by pantoate--beta-alanine ligase: panC (U0035_02605).

## UDP-MurNAc biosynthesis, Fru-6P => UDP-MurNAc (module M00995, partly present)
Step 1: D-Fructose 6-phosphate <=> D-Glucosamine 6-phosphate. L-Glutamine + D-Fructose 6-phosphate <=> L-Glutamate + D-Glucosamine 6-phosphate (R00768, EC 2.6.1.16). Catalysed by glutamine---fructose-6-phosphate transaminase (isomerizing): glmS (U0035_04005).
Step 2: D-Glucosamine 6-phosphate <=> alpha-D-Glucosamine 1-phosphate. Reaction R02060. No gene is listed for this step.
Step 3: alpha-D-Glucosamine 1-phosphate <=> N-Acetyl-alpha-D-glucosamine 1-phosphate. Reaction R05332. No gene is listed for this step.
Step 4: N-Acetyl-alpha-D-glucosamine 1-phosphate <=> UDP-N-acetyl-alpha-D-glucosamine. Reaction R00416. No gene is listed for this step.
Step 5: UDP-N-acetyl-alpha-D-glucosamine <=> UDP-N-acetyl-3-(1-carboxyvinyl)-D-glucosamine. Phosphoenolpyruvate + UDP-N-acetyl-alpha-D-glucosamine <=> UDP-N-acetyl-3-(1-carboxyvinyl)-D-glucosamine + Orthophosphate (R00660, EC 2.5.1.7). Catalysed by UDP-N-acetylglucosamine 1-carboxyvinyltransferase: murA (U0035_13550).
Step 6: UDP-N-acetyl-3-(1-carboxyvinyl)-D-glucosamine <=> UDP-N-acetylmuramate. UDP-N-acetylmuramate + NAD+ <=> UDP-N-acetyl-3-(1-carboxyvinyl)-D-glucosamine + NADH + H+ (R03191, EC 1.3.1.98). Catalysed by UDP-N-acetylmuramate dehydrogenase: murB (U0035_07605). Alternatively: UDP-N-acetylmuramate + NADP+ <=> UDP-N-acetyl-3-(1-carboxyvinyl)-D-glucosamine + NADPH + H+ (R03192, EC 1.3.1.98). Catalysed by UDP-N-acetylmuramate dehydrogenase: murB.

## Phenylalanine biosynthesis, chorismate => phenylpyruvate => phenylalanine (module M00024, partly present)
Step 1: Chorismate <=> Prephenate (R01715, EC 5.4.99.5). Catalysed by chorismate mutase: U0035_06650.
Step 2: Prephenate <=> Phenylpyruvate. Prephenate <=> Phenylpyruvate + H2O + CO2 (R01373, EC 4.2.1.51). Catalysed by prephenate dehydratase: U0035_06665.
Step 3: Phenylpyruvate <=> L-Phenylalanine. L-Phenylalanine + 2-Oxoglutarate <=> Phenylpyruvate + L-Glutamate (R00694, EC 2.6.1.1, 2.6.1.9). Catalysed by aspartate aminotransferase: U0035_00630, U0035_03910, U0035_20105; histidinol-phosphate aminotransferase: U0035_07015, hisC.

## Tyrosine biosynthesis, chorismate => HPP => tyrosine (module M00025, partly present)
Step 1: Chorismate <=> Prephenate. Reaction R01715 (U0035_06650), as in step 1 of module M00024.
Step 2: Prephenate <=> 3-(4-Hydroxyphenyl)pyruvate. Prephenate + NAD+ <=> 3-(4-Hydroxyphenyl)pyruvate + CO2 + NADH + H+ (R01728, EC 1.3.1.12). Catalysed by prephenate dehydrogenase: U0035_06655.
Step 3: 3-(4-Hydroxyphenyl)pyruvate <=> L-Tyrosine. L-Tyrosine + 2-Oxoglutarate <=> 3-(4-Hydroxyphenyl)pyruvate + L-Glutamate (R00734, EC 2.6.1.1, 2.6.1.9). Catalysed by aspartate aminotransferase: U0035_00630, U0035_03910, U0035_20105; histidinol-phosphate aminotransferase: U0035_07015, hisC.

## Coenzyme M biosynthesis (module M00358, partly present)
Step 1: Phosphoenolpyruvate <=> (2R)-O-Phospho-3-sulfolactate. (2R)-O-Phospho-3-sulfolactate <=> Sulfite + Phosphoenolpyruvate (R07476, EC 4.4.1.19). Catalysed by phosphosulfolactate synthase: U0035_07455.
Step 2: (2R)-O-Phospho-3-sulfolactate <=> (2R)-3-Sulfolactate. (2R)-O-Phospho-3-sulfolactate + H2O <=> (2R)-3-Sulfolactate + Orthophosphate (R05789, EC 3.1.3.71). Catalysed by 2-phosphosulfolactate phosphatase: U0035_13655.
Step 3: (2R)-3-Sulfolactate <=> 3-Sulfopyruvate. (2R)-3-Sulfolactate + NAD+ <=> 3-Sulfopyruvate + NADH + H+ (R07136, EC 1.1.1.337, 1.1.1.37). Catalysed by malate dehydrogenase: mdh; L-2-hydroxycarboxylate dehydrogenase (NAD+): U0035_08525.
Step 4: 3-Sulfopyruvate <=> Sulfoacetaldehyde. Reaction R05774. No gene is listed for this step.
Step 5: Sulfoacetaldehyde <=> Coenzyme M. Reaction R09153. No gene is listed for this step.

## ADP-LDmanHep biosynthesis, sedoheptulose-7P => ADP-LDmanHep (module M00064, partly present)
Step 1: Sedoheptulose 7-phosphate <=> D-glycero-beta-D-manno-Heptose 7-phosphate (R05645, EC 5.3.1.28). Catalysed by D-sedoheptulose 7-phosphate isomerase: U0035_05265.
Step 2: D-glycero-beta-D-manno-Heptose 7-phosphate <=> D-glycero-beta-D-manno-Heptose 1,7-bisphosphate. Reaction R05646. No gene is listed for this step.
Step 3: D-glycero-beta-D-manno-Heptose 1,7-bisphosphate <=> D-glycero-beta-D-manno-Heptose 1-phosphate. D-glycero-beta-D-manno-Heptose 1,7-bisphosphate + H2O <=> D-glycero-beta-D-manno-Heptose 1-phosphate + Orthophosphate (R05647, EC 3.1.3.82). Catalysed by D-glycero-D-manno-heptose 1,7-bisphosphate phosphatase: U0035_22230.
Step 4: D-glycero-beta-D-manno-Heptose 1-phosphate <=> ADP-D-glycero-beta-D-manno-heptose. ATP + D-glycero-beta-D-manno-Heptose 1-phosphate <=> Diphosphate + ADP-D-glycero-beta-D-manno-heptose (R05644, EC 2.7.7.70). Catalysed by D-glycero-beta-D-manno-heptose 1-phosphate adenylyltransferase: rfaE2 (U0035_06080).
Step 5: ADP-D-glycero-beta-D-manno-heptose <=> ADP-L-glycero-beta-D-manno-heptose. Reaction R05176. No gene is listed for this step.

## C1-unit interconversion, prokaryotes (module M00140, partly present)
Step 1: Tetrahydrofolate <=> 5,10-Methylenetetrahydrofolate. 5,10-Methylenetetrahydrofolate + Glycine + H2O <=> Tetrahydrofolate + L-Serine (R00945, EC 2.1.2.1). Catalysed by glycine hydroxymethyltransferase: glyA (U0035_04780).
Step 2: 5,10-Methylenetetrahydrofolate <=> 5,10-Methenyltetrahydrofolate. 5,10-Methylenetetrahydrofolate + NADP+ <=> 5,10-Methenyltetrahydrofolate + NADPH (R01220, EC 1.5.1.5). Catalysed by methylenetetrahydrofolate dehydrogenase (NADP+) / methenyltetrahydrofolate cyclohydrolase: folD (U0035_16385).
Step 3: 5,10-Methenyltetrahydrofolate <=> 10-Formyltetrahydrofolate. 5,10-Methenyltetrahydrofolate + H2O <=> 10-Formyltetrahydrofolate + H+ (R01655, EC 3.5.4.9). Catalysed by methylenetetrahydrofolate dehydrogenase (NADP+) / methenyltetrahydrofolate cyclohydrolase: folD.
Step 4: 10-Formyltetrahydrofolate <=> Tetrahydrofolate. Reaction R00943. No gene is listed for this step.

## Assimilatory sulfate reduction, sulfate => H2S (module M00176, partly present)
Step 1: Sulfate <=> Adenylyl sulfate. ATP + Sulfate <=> Diphosphate + Adenylyl sulfate (R00529, EC 2.7.7.4). Catalysed by sulfate adenylyltransferase subunit 1: U0035_10905; sulfate adenylyltransferase subunit 2: cysD (U0035_10915).
Step 2: Adenylyl sulfate <=> 3'-Phosphoadenylyl sulfate. Reaction R00509. No gene is listed for this step.
Step 3: 3'-Phosphoadenylyl sulfate <=> Sulfite. Thioredoxin + 3'-Phosphoadenylyl sulfate <=> Thioredoxin disulfide + Sulfite + Adenosine 3',5'-bisphosphate (R02021, EC 1.8.4.8). Catalysed by phosphoadenosine phosphosulfate reductase: U0035_10920.
Step 4: Sulfite <=> Hydrogen sulfide. Hydrogen sulfide + 3 NADP+ + 3 H2O <=> Sulfite + 3 NADPH + 3 H+ (R00858, EC 1.8.1.2). Catalysed by sulfite reductase (NADPH) flavoprotein alpha-component: U0035_10895, U0035_15045; sulfite reductase (NADPH) hemoprotein beta-component: U0035_10890.

## Galactose degradation, Leloir pathway, galactose => alpha-D-glucose-1P (module M00632, partly present)
Step 1: D-Galactose <=> alpha-D-Galactose (R10619, EC 5.1.3.3). Catalysed by aldose 1-epimerase: U0035_05390, U0035_13290, U0035_20045.
Step 2: alpha-D-Galactose <=> alpha-D-Galactose 1-phosphate. ATP + alpha-D-Galactose <=> ADP + alpha-D-Galactose 1-phosphate (R01092, EC 2.7.1.6). Catalysed by galactokinase: U0035_20050.
Step 3: alpha-D-Galactose 1-phosphate + UDP-glucose <=> UDP-alpha-D-galactose + D-Glucose 1-phosphate. Reaction R00955. No gene is listed for this step.
Step 4: UDP-alpha-D-galactose <=> UDP-glucose. Reaction R00291 (galE), as in step 1 of module M01004.

## Hydroxyproline degradation, trans-4-hydroxy-L-proline => 2-oxoglutarate (module M00948, partly present)
Step 1: Hydroxyproline <=> cis-4-Hydroxy-D-proline (R03296, EC 5.1.1.8). Catalysed by 4-hydroxyproline epimerase: U0035_02540.
Step 2: cis-4-Hydroxy-D-proline <=> 1-Pyrroline-4-hydroxy-2-carboxylate. Reaction R11428. No gene is listed for this step.
Step 3: 1-Pyrroline-4-hydroxy-2-carboxylate <=> 2,5-Dioxopentanoate. 1-Pyrroline-4-hydroxy-2-carboxylate + H2O <=> 2,5-Dioxopentanoate + Ammonia (R02280, EC 3.5.4.22). Catalysed by 1-pyrroline-4-hydroxy-2-carboxylate deaminase: U0035_02530.
Step 4: 2,5-Dioxopentanoate <=> 2-Oxoglutarate. 2,5-Dioxopentanoate + NADP+ + H2O <=> 2-Oxoglutarate + NADPH + H+ (R00264, EC 1.2.1.26, 1.2.1.3). Catalysed by aldehyde dehydrogenase (NAD+): U0035_12635; 2,5-dioxopentanoate dehydrogenase: U0035_02535.

## Guanine ribonucleotide degradation, GMP => Urate (module M00959, partly present)
Step 1: GMP <=> Guanosine. GMP + H2O <=> Guanosine + Orthophosphate (R01227, EC 3.1.3.5). Catalysed by 5'/3'-nucleotidase: surE.
Step 2: Guanosine <=> Guanine. Guanosine + Orthophosphate <=> Guanine + alpha-D-Ribose 1-phosphate (R02147, EC 2.4.2.1). Catalysed by purine-nucleoside phosphorylase: U0035_19035.
Step 3: Guanine <=> Xanthine. Reaction R01676. No gene is listed for this step.
Step 4: Xanthine <=> Urate. Reaction R02103 (U0035_13000, U0035_12995, U0035_12990), as in step 7 of module M00958.

## Polyamine biosynthesis, arginine => agmatine => putrescine => spermidine (module M00133, partly present)
Step 1: L-Arginine <=> Agmatine. L-Arginine <=> Agmatine + CO2 (R00566, EC 4.1.1.19). Catalysed by arginine decarboxylase: U0035_09130.
Step 2: Agmatine <=> Putrescine. Agmatine + H2O <=> Putrescine + Urea (R01157, EC 3.5.3.11). Catalysed by agmatinase: U0035_03130.
Step 3: New starting compound: S-Adenosyl-L-methionine <=> S-Adenosylmethioninamine. Reaction R00178. No gene is listed for this step.
Step 4: S-Adenosylmethioninamine + Putrescine <=> Spermidine. Reaction R01920. No gene is listed for this step.

## C4-dicarboxylic acid cycle, NADP - malic enzyme type (module M00172, partly present)
Step 1: Phosphoenolpyruvate <=> Oxaloacetate. Orthophosphate + Oxaloacetate <=> H2O + Phosphoenolpyruvate + CO2 (R00345, EC 4.1.1.31). Catalysed by phosphoenolpyruvate carboxylase: U0035_09450.
Step 2: Oxaloacetate <=> (S)-Malate. Reaction R00343. No gene is listed for this step.
Step 3: (S)-Malate <=> Pyruvate + CO2. (S)-Malate + NADP+ <=> Pyruvate + CO2 + NADPH + H+ (R00216, EC 1.1.1.40). Catalysed by malate dehydrogenase (oxaloacetate-decarboxylating)(NADP+): U0035_08135.
Step 4: Pyruvate <=> Phosphoenolpyruvate. Reaction R00206. No gene is listed for this step.

## Assimilatory nitrate reduction, nitrate => ammonia (module M00531, partly present)
Step 1: Nitrate <=> Nitrite. Nitrite + Acceptor + H2O <=> Nitrate + Reduced acceptor (R00798, EC 1.7.99.-). Catalysed by assimilatory nitrate reductase catalytic subunit: U0035_18620.
Step 2: Nitrite <=> Ammonia. Ammonia + 3 NAD+ + 2 H2O <=> Nitrite + 3 NADH + 3 H+ (R00787, EC 1.7.1.15). Catalysed by nitrite reductase (NADH) large subunit: nirB (U0035_18600); nitrite reductase (NADH) small subunit: nirD (U0035_18605).

## Glycogen degradation, glycogen => glucose-6P (module M00855, partly present)
Step 1: Starch <=> D-Glucose 1-phosphate. Starch + Orthophosphate <=> Amylose + D-Glucose 1-phosphate (R02111, EC 2.4.1.1). Catalysed by glycogen phosphorylase: glgP (U0035_05830); 4-alpha-glucanotransferase: U0035_08600.
Step 2: D-Glucose 1-phosphate <=> D-Glucose 6-phosphate (R08639, EC 5.4.2.2). Catalysed by phosphoglucomutase: U0035_18095.

## Zeaxanthin biosynthesis, lycopene => beta-carotene => zeaxanthin (module M01045, partly present)
Step 1: Lycopene <=> gamma-Carotene. Reaction R05341. No gene is listed for this step.
Step 2: gamma-Carotene <=> beta-Carotene. Reaction R03824. No gene is listed for this step.
Step 3: beta-Carotene => beta-Cryptoxanthin. beta-Carotene + 2 Reduced ferredoxin + H+ + Oxygen <=> beta-Cryptoxanthin + 2 Oxidized ferredoxin + H2O (R07558, EC 1.14.15.24). Catalysed by beta-carotene 3-hydroxylase: U0035_21570.
Step 4: beta-Cryptoxanthin => Zeaxanthin. beta-Cryptoxanthin + 2 Reduced ferredoxin + H+ + Oxygen <=> Zeaxanthin + 2 Oxidized ferredoxin + H2O (R07559, EC 1.14.15.24). Catalysed by beta-carotene 3-hydroxylase: U0035_21570.

## Further reactions
* 3-Oxopropanoate <=> 3-Hydroxypropanoate. 3-Hydroxypropanoate + NADP+ <=> 3-Oxopropanoate + NADPH + H+ (R09289, EC 1.1.1.-). Catalysed by 3-hydroxy acid dehydrogenase / malonic semialdehyde reductase: U0035_18385.
* Catechol <=> 2-Hydroxymuconate semialdehyde. Catechol + Oxygen <=> 2-Hydroxymuconate semialdehyde (R00816, EC 1.13.11.2). Catalysed by catechol 2,3-dioxygenase: U0035_21585.
* 4-Methylcatechol <=> 2-Hydroxy-5-methyl-cis,cis-muconic semialdehyde. 4-Methylcatechol + Oxygen <=> 2-Hydroxy-5-methyl-cis,cis-muconic semialdehyde (R05295, EC 1.13.11.2). Catalysed by catechol 2,3-dioxygenase: U0035_21585.
* 3-Oxo-OPC8-CoA <=> OPC6-CoA. OPC6-CoA + Acetyl-CoA <=> CoA + 3-Oxo-OPC8-CoA (R07891, EC 2.3.1.16). Catalysed by acetyl-CoA acyltransferase: U0035_16355.
* 3-Oxo-OPC6-CoA <=> OPC4-CoA. OPC4-CoA + Acetyl-CoA <=> CoA + 3-Oxo-OPC6-CoA (R07895, EC 2.3.1.16). Catalysed by acetyl-CoA acyltransferase: U0035_16355.
* 3-Oxo-OPC4-CoA <=> (+)-7-Isojasmonic acid CoA. (+)-7-Isojasmonic acid CoA + Acetyl-CoA <=> CoA + 3-Oxo-OPC4-CoA (R07899, EC 2.3.1.16). Catalysed by acetyl-CoA acyltransferase: U0035_16355.
* 2-Oxoglutarate <=> L-Glutamate. L-Glutamate + NADP+ + H2O <=> 2-Oxoglutarate + Ammonia + NADPH + H+ (R00248, EC 1.4.1.13, 1.4.1.3, 1.4.1.4). Catalysed by glutamate dehydrogenase (NAD(P)+): U0035_06475; glutamate dehydrogenase (NADP+): gdhA (U0035_19070); glutamate synthase (NADPH) large chain: gltB (U0035_18160); glutamate synthase (NADPH) small chain: U0035_18155.
* D-Erythrose 4-phosphate + Glycerone phosphate <=> Sedoheptulose 1,7-bisphosphate. Sedoheptulose 1,7-bisphosphate <=> Glycerone phosphate + D-Erythrose 4-phosphate (R01829, EC 4.1.2.13). Catalysed by fructose-bisphosphate aldolase, class II: fbaA.
* 5'-Methylthioadenosine <=> 5-Methylthio-D-ribose. 5'-Methylthioadenosine + H2O <=> Adenine + 5-Methylthio-D-ribose (R01401, EC 3.2.2.9). Catalysed by adenosylhomocysteine nucleosidase: U0035_03195.
* 15-cis-Phytoene <=> all-trans-Phytofluene. 15-cis-Phytoene + Acceptor <=> all-trans-Phytofluene + Reduced acceptor (R09692, EC 1.3.99.28, 1.3.99.29, 1.3.99.31). Catalysed by phytoene desaturase: crtI (U0035_21560).
* all-trans-Phytofluene <=> all-trans-zeta-Carotene. all-trans-Phytofluene + Acceptor <=> all-trans-zeta-Carotene + Reduced acceptor (R04787, EC 1.3.99.28, 1.3.99.29, 1.3.99.31). Catalysed by phytoene desaturase: crtI.
* all-trans-zeta-Carotene <=> all-trans-Neurosporene. all-trans-zeta-Carotene + Reduced acceptor + Oxygen <=> all-trans-Neurosporene + 2 H2O + Acceptor (R04798, EC 1.3.99.26, 1.3.99.28, 1.3.99.31). Catalysed by phytoene desaturase: crtI.
